One subsystem of Path2Models BMID000000141068, a genome-scale metabolic model of Bacillus cereus (strain ZK / E33L): 28 reactions and 44 genes.
The model assigns no subsystems; reactions are grouped by the KEGG pathway of their KEGG reaction, so a group may be only a fragment of its pathway. Arrows are two-way because the pipeline did not curate directions.

1. Acetyl-CoA:acetyl-CoA C-acetyltransferase, EC 2.3.1.16, 2.3.1.9
   CoA + acetoacetyl-CoA(4-) ⇌ 2 acetyl-CoA(4-)  (intracellular)
   Genes: BCZK3329 or BCZK3780 or BCZK5044

2. (S)-3-hydroxy-3-methylglutaryl-CoA acetoacetate-lyase (acetyl-CoA-forming), EC 4.1.3.4
   acetoacetate + acetyl-CoA(4-) ⇌ (3S)-3-hydroxy-3-methylglutaryl-CoA(5-)  (intracellular)
   Genes: BCZK2288 or MetaCyc_GHG7_2359_MONOMER

3. acetyl-CoA:propanoyl-CoA 2-C-acetyltransferase, EC 2.3.1.16, 2.3.1.9
   CoA + 2-methylacetoacetyl-CoA(4-) ⇌ acetyl-CoA(4-) + propionyl-CoA(4-)  (intracellular)
   Genes: BCZK4733

4. (S)-Methylmalonate semialdehyde:NAD+ oxidoreductase (CoA-propanoylating), EC 1.2.1.27
   CoA + NAD(+) + (S)-methylmalonate semialdehyde ⇌ NADH(2-) + CO(2) + propionyl-CoA(4-)  (intracellular)
   Genes: BCZK2116 or BCZK2253 or pE33L466_0301

5. R07603, EC 1.2.4.4
   2 H(+) + (S)-3-methyl-2-oxovalerate + Thiamine diphosphate ⇌ CO(2) + 2-Methyl-1-hydroxybutyl-TPP  (intracellular)
   Genes: BCZK3913 or BCZK3914 or BCZK2502 or BCZK3728 or BCZK3912 or BCZK3915

6. R07604, EC 1.2.4.4
   H(+) + [Dihydrolipoyllysine-residue (2-methylpropanoyl)transferase] S-(2-methylbutanoyl)dihydrolipoyllysine + Thiamine diphosphate ⇌ 2-Methyl-1-hydroxybutyl-TPP + Enzyme N6-(lipoyl)lysine  (intracellular)
   Genes: BCZK3913 or BCZK3914 or BCZK2502 or BCZK3728 or BCZK3912 or BCZK3915

7. enzyme N6-(dihydrolipoyl)lysine:NAD+ oxidoreductase, EC 1.8.1.4
   H(+) + NADH(2-) + Enzyme N6-(lipoyl)lysine ⇌ dihydrolipoylprotein + NAD(+)  (intracellular)
   Genes: BCZK2502 or BCZK3728 or BCZK3915 or BCZK1151 or BCZK1152 or BCZK3532 or BCZK3533 or BCZK3912 or BCZK3913 or BCZK3914 or BCZK2503 or BCZK2504 or BCZK2505 or BCZK3729 or BCZK3730 or BCZK3731

8. (S)-2-methylbutanoyl-CoA:enzyme N6-(dihydrolipoyl)lysine S-(2-methylbutanoyl)transferase, EC 2.3.1.168
   dihydrolipoylprotein + 2-methylbutanoyl-CoA ⇌ CoA + [Dihydrolipoyllysine-residue (2-methylpropanoyl)transferase] S-(2-methylbutanoyl)dihydrolipoyllysine  (intracellular)
   Genes: BCZK3912 or BCZK2502 or BCZK3728 or BCZK3913 or BCZK3914 or BCZK3915

9. 2-methylpropanoyl-CoA:enzyme N6-(dihydrolipoyl)lysine S-(2-methylpropanoyl)transferase, EC 2.3.1.168
   dihydrolipoylprotein + isobutyryl-CoA ⇌ CoA + [Dihydrolipoyllysine-residue (2-methylpropanoyl)transferase] S-(2-methylpropanoyl)dihydrolipoyllysine  (intracellular)
   Genes: BCZK3912

10. R07600, EC 1.2.4.4
   H(+) + [Dihydrolipoyllysine-residue (2-methylpropanoyl)transferase] S-(2-methylpropanoyl)dihydrolipoyllysine + Thiamine diphosphate ⇌ 2-Methyl-1-hydroxypropyl-TPP + Enzyme N6-(lipoyl)lysine  (intracellular)
   Genes: BCZK3913 or BCZK3914

11. R07599, EC 1.2.4.4
   2 H(+) + 3-methyl-2-oxobutanoate + Thiamine diphosphate ⇌ CO(2) + 2-Methyl-1-hydroxypropyl-TPP  (intracellular)
   Genes: BCZK3913 or BCZK3914

12. R07601, EC 1.2.4.4
   2 H(+) + 4-methyl-2-oxopentanoate + Thiamine diphosphate ⇌ CO(2) + 3-Methyl-1-hydroxybutyl-TPP  (intracellular)
   Genes: BCZK3913 or BCZK3914

13. R07602, EC 1.2.4.4
   H(+) + [Dihydrolipoyllysine-residue (2-methylpropanoyl)transferase] S-(3-methylbutanoyl)dihydrolipoyllysine + Thiamine diphosphate ⇌ 3-Methyl-1-hydroxybutyl-TPP + Enzyme N6-(lipoyl)lysine  (intracellular)
   Genes: BCZK3913 or BCZK3914

14. 3-methylbutanoyl-CoA:enzyme N6-(dihydrolipoyl)lysine S-(3-methylbutanoyl)transferase, EC 2.3.1.168
   dihydrolipoylprotein + isovaleryl-CoA ⇌ CoA + [Dihydrolipoyllysine-residue (2-methylpropanoyl)transferase] S-(3-methylbutanoyl)dihydrolipoyllysine  (intracellular)
   Genes: BCZK3912

15. (3R)-beta-leucine:NAD+ oxidoreductase(deaminating), EC 1.4.1.9
   H2O + (3R)-beta-leucine zwitterion + NAD(+) ⇌ H(+) + NADH(2-) + NH4(+) + 3-oxo-4-methylpentanoate  (intracellular)
   Genes: BCZK3917

16. L-leucine:NAD+ oxidoreductase (deaminating), EC 1.4.1.9
   H(+) + NADH(2-) + NH4(+) + 4-methyl-2-oxopentanoate ⇌ L-leucine zwitterion + H2O + NAD(+)  (intracellular)
   Genes: BCZK3917 or BCZK1281 or BCZK1665 or MetaCyc_GHG7_3978_MONOMER

17. L-Leucine:2-oxoglutarate aminotransferase, EC 2.6.1.42, 2.6.1.6, 2.6.1.67
   4-methyl-2-oxopentanoate + L-glutamate ⇌ L-leucine zwitterion + 2-oxoglutarate  (intracellular)
   Genes: BCZK1281 or BCZK1665 or BCZK3917 or MetaCyc_GHG7_1362_MONOMER or MetaCyc_GHG7_1741_MONOMER

18. L-Valine:2-oxoglutarate aminotransferase, EC 2.6.1.42, 2.6.1.6
   3-methyl-2-oxobutanoate + L-glutamate ⇌ L-valine zwitterion + 2-oxoglutarate  (intracellular)
   Genes: BCZK1281 or BCZK1665 or BCZK3917 or MetaCyc_GHG7_1362_MONOMER or MetaCyc_GHG7_1741_MONOMER

19. L-Isoleucine:2-oxoglutarate aminotransferase, EC 2.6.1.42, 2.6.1.67
   2-oxoglutarate + L-isoleucine zwitterion ⇌ (S)-3-methyl-2-oxovalerate + L-glutamate  (intracellular)
   Genes: BCZK1281 or BCZK1665 or BCZK3917 or MetaCyc_GHG7_1362_MONOMER or MetaCyc_GHG7_1741_MONOMER

20. L-Isoleucine:oxygen oxidoreductase (deaminating), EC 1.4.3.2
   H2O + L-isoleucine zwitterion + dioxygen ⇌ NH4(+) + hydrogen peroxide + (S)-3-methyl-2-oxovalerate  (intracellular)
   Genes: BCZK1281 or BCZK1665

21. L-Valine:NAD+ oxidoreductase(deaminating), EC 1.4.1.23, 1.4.1.9
   H(+) + NADH(2-) + NH4(+) + 3-methyl-2-oxobutanoate ⇌ L-valine zwitterion + H2O + NAD(+)  (intracellular)
   Genes: BCZK3917 or BCZK1281 or BCZK1665

22. (S)-Methylmalonate semialdehyde:NAD+ oxidoreductase, EC 1.2.1.3
   H2O + NAD(+) + (S)-methylmalonate semialdehyde ⇌ 2 H(+) + NADH(2-) + methylmalonate(2-)  (intracellular)
   Genes: BCZK2556 or BCZK3263

23. 3-Hydroxy-2-methylpropanoate:NAD+ oxidoreductase, EC 1.1.1.31, 1.1.1.35
   3-hydroxy-2-isobutyrate + NAD(+) ⇌ H(+) + NADH(2-) + (S)-methylmalonate semialdehyde  (intracellular)
   Genes: BCZK2115 or BCZK3799 or MetaCyc_GHG7_2187_MONOMER or MetaCyc_GHG7_3861_MONOMER

24. L-3-amino-isobutanoate:2-oxoglutarate aminotransferase, EC 2.6.1.22
   2-oxoglutarate + (S)-3-aminoisobutyric acid zwitterion ⇌ L-glutamate + (S)-methylmalonate semialdehyde  (intracellular)
   Genes: BCZK0297

25. Methylmalonyl-CoA epimerase, EC 5.1.99.1
   (R)-methylmalonyl-CoA(5-) ⇌ (S)-methylmalonyl-CoA(5-)  (intracellular)
   Genes: BCZK1730

26. 2-methylpropanoyl-CoA:(acceptor) 2,3-oxidoreductase, EC 1.3.8.1, 1.3.8.7, 1.3.99.-, 1.3.99.12
   AH2 + methacrylyl-CoA ⇌ isobutyryl-CoA + an oxidized electron acceptor  (intracellular)
   Genes: BCZK2285 or BCZK2818 or BCZK4732 or BCZK5041 or BCZK5042

27. (S)-2-methylbutanoyl-CoA:acceptor 2,3-oxidoreductase, EC 1.3.8.1, 1.3.8.7, 1.3.99.12, 1.3.99.2, 1.3.99.3
   AH2 + 2-methylbut-2-enoyl-CoA ⇌ 2-methylbutanoyl-CoA + an oxidized electron acceptor  (intracellular)
   Genes: BCZK2285 or BCZK2818 or BCZK4732 or BCZK5041 or BCZK5042

28. 3-methylbutanoyl-CoA:(acceptor) 2,3-oxidoreductase, EC 1.3.8.4, 1.3.8.7, 1.3.99.10, 1.3.99.3
   H(+) + isovaleryl-CoA + FAD ⇌ H(+) + FADH2 + 3-methylbut-2-enoyl-CoA  (intracellular)
   Genes: BCZK2285 or BCZK2818 or BCZK4732 or BCZK5041

Genes: BCZK2502, BCZK3728, BCZK3915, BCZK1151, BCZK1152, BCZK3532, BCZK3533, BCZK3912, BCZK3913, BCZK3914, BCZK2503, BCZK2504, BCZK2505, BCZK3729, BCZK3730, BCZK3731, BCZK3329, BCZK3780, BCZK5044, BCZK2288, MetaCyc_GHG7_2359_MONOMER, BCZK3917, BCZK1281, BCZK1665, MetaCyc_GHG7_3978_MONOMER, MetaCyc_GHG7_1362_MONOMER, MetaCyc_GHG7_1741_MONOMER, BCZK4733, BCZK1730, BCZK2556, BCZK3263, BCZK2116, BCZK2253, pE33L466_0301, BCZK0297, BCZK2115, BCZK3799, MetaCyc_GHG7_2187_MONOMER, MetaCyc_GHG7_3861_MONOMER, BCZK2285, BCZK2818, BCZK4732, BCZK5041, BCZK5042

Subsystem: Valine, leucine and isoleucine degradation